A KEGG organism pathway
Organism: Geobacillus sp. Y4.1MC1 (Prokaryotes > Bacteria > Bacilli > Geobacillus)
Genes are placed on KEGG's reference pathway by orthology. The organism may not use every step.
Only part of this genome's gene assignments is listed here.

Reaction sequence 1:
1) L-Glutamate => N-Acetyl-L-glutamate. Acetyl-CoA + L-Glutamate <=> CoA + N-Acetyl-L-glutamate (R00259, EC 2.3.1.1). Catalysed by glutamate N-acetyltransferase / amino-acid N-acetyltransferase: GY4MC1_3058.
2) N-Acetyl-L-glutamate => N-Acetyl-L-glutamate 5-phosphate. ATP + N-Acetyl-L-glutamate <=> ADP + N-Acetyl-L-glutamate 5-phosphate (R02649, EC 2.7.2.8). Catalysed by acetylglutamate kinase: GY4MC1_3057.
3) N-Acetyl-L-glutamate 5-phosphate => N-Acetyl-L-glutamate 5-semialdehyde. N-Acetyl-L-glutamate 5-semialdehyde + Orthophosphate + NADP+ <=> N-Acetyl-L-glutamate 5-phosphate + NADPH + H+ (R03443, EC 1.2.1.38). Catalysed by N-acetyl-gamma-glutamyl-phosphate reductase: GY4MC1_3059.
4) N-Acetyl-L-glutamate 5-semialdehyde => N-Acetylornithine. N-Acetylornithine + 2-Oxoglutarate <=> N-Acetyl-L-glutamate 5-semialdehyde + L-Glutamate (R02283, EC 2.6.1.11). Catalysed by acetylornithine/N-succinyldiaminopimelate aminotransferase: GY4MC1_3056.
5) N-Acetylornithine <=> L-Ornithine. N-Acetylornithine + L-Glutamate <=> L-Ornithine + N-Acetyl-L-glutamate (R02282, EC 2.3.1.35). Catalysed by glutamate N-acetyltransferase / amino-acid N-acetyltransferase: GY4MC1_3058.

Reaction sequence 2:
1) Carbamoyl phosphate + L-Ornithine => L-Citrulline. Carbamoyl phosphate + L-Ornithine <=> Orthophosphate + L-Citrulline (R01398, EC 2.1.3.3). Catalysed by ornithine carbamoyltransferase: GY4MC1_3053.
2) L-Citrulline + L-Aspartate => N-(L-Arginino)succinate. ATP + L-Citrulline + L-Aspartate <=> AMP + Diphosphate + N-(L-Arginino)succinate (R01954, EC 6.3.4.5). Catalysed by argininosuccinate synthase: GY4MC1_0812.
3) N-(L-Arginino)succinate => L-Arginine + Fumarate. N-(L-Arginino)succinate <=> Fumarate + L-Arginine (R01086, EC 4.3.2.1). Catalysed by argininosuccinate lyase: GY4MC1_0813.

Reaction sequence 3 (genes listed for only part of it):
1) Ammonia => L-Glutamine. ATP + L-Glutamate + Ammonia <=> ADP + Orthophosphate + L-Glutamine (R00253, EC 6.3.1.2). Catalysed by glutamine synthetase: GY4MC1_2548.
2) L-Glutamine => Carbamoyl phosphate. 2 ATP + L-Glutamine + HCO3- + H2O <=> 2 ADP + Orthophosphate + L-Glutamate + Carbamoyl phosphate (R00575, EC 6.3.5.5). Catalysed by carbamoyl-phosphate synthase large subunit: GY4MC1_0354, GY4MC1_2751, GY4MC1_3054; carbamoyl-phosphate synthase small subunit: GY4MC1_2752, GY4MC1_3055.
3) Carbamoyl phosphate => L-Citrulline. Reaction R01398 (GY4MC1_3053), as in step 1 of reaction sequence 2.
4) L-Citrulline => N-(L-Arginino)succinate. Reaction R01954 (GY4MC1_0812), as in step 2 of reaction sequence 2.
5) N-(L-Arginino)succinate => L-Arginine. Reaction R01086 (GY4MC1_0813), as in step 3 of reaction sequence 2.
6) L-Arginine => CO2 + Ammonia. Reaction R13308.

Further reactions:
L-Arginine => L-Ornithine + Urea. L-Arginine + H2O <=> L-Ornithine + Urea (R00551, EC 3.5.3.1). Catalysed by arginase: GY4MC1_0152.
L-Glutamate <=> Ammonia. L-Glutamate + NAD+ + H2O <=> 2-Oxoglutarate + Ammonia + NADH + H+ (R00243, EC 1.4.1.2). Catalysed by glutamate dehydrogenase: GY4MC1_1319.
L-Glutamine => Ammonia. L-Glutamine + H2O <=> L-Glutamate + Ammonia (R00256, EC 3.5.1.2, 6.3.5.5). Catalysed by glutaminase: GY4MC1_1429; carbamoyl-phosphate synthase large subunit: GY4MC1_0354, GY4MC1_2751, GY4MC1_3054; carbamoyl-phosphate synthase small subunit: GY4MC1_2752, GY4MC1_3055; phosphoribosylformylglycinamidine synthase subunit PurQ / glutaminase: GY4MC1_3538.
Urea => Ammonia + HCO3-. Urea + 2 H2O <=> HCO3- + 2 Ammonia (R13420, EC 3.5.1.5). Catalysed by urease subunit alpha: GY4MC1_2219; urease subunit beta: GY4MC1_2220; urease subunit gamma: GY4MC1_2221.
2-Oxoglutarate => L-Glutamate. L-Aspartate + 2-Oxoglutarate <=> Oxaloacetate + L-Glutamate (R00355, EC 2.6.1.1). Catalysed by aspartate aminotransferase: GY4MC1_1388.

This pathway is Arginine biosynthesis - Geobacillus sp. Y4.1MC1.
KEGG pathway gmc00220
Class: Metabolism > Amino acid metabolism

Modules complete in this genome:
Ornithine biosynthesis, glutamate => ornithine (M00028)
Arginine biosynthesis, ornithine => arginine (M00844)
